Gut microbiome atlas model msp_0084: genome-scale metabolic model of Prevotella sp. RUG457 & sp. RUG782 & sp. CAG:386 (metagenomic species pangenome msp_0084)
An automatically built model of a metagenomic species pangenome from the Human Gut Microbiome Atlas. It has no gene rules.

The model has 1904 reactions, 1862 metabolites and 0 genes. Metabolites by compartment: cytosol 1701, boundary 157, extracellular 3, extracellularC 1.
The model file names no subsystems; reactions are grouped by the subsystem or pathway that their identifiers have in BiGG, VMH, KEGG or MetaCyc, so a group may be only a fragment of its pathway.

Subsystems (reactions, genes):
- Reactions with no subsystem: 543, 0
- Transport: 170, 0
- Exchange and demand reactions: 148, 0
- Purine metabolism: 75, 0
- Pyrimidine metabolism: 52, 0
- Fatty acid biosynthesis: 46, 0
- Porphyrin and chlorophyll metabolism: 30, 0
- Arginine and proline metabolism: 26, 0
- Cysteine and methionine metabolism: 26, 0
- Glycolysis / Gluconeogenesis: 23, 0
- Amino sugar and nucleotide sugar metabolism: 23, 0
- Glycine, serine and threonine metabolism: 23, 0
- Starch and sucrose metabolism: 22, 0
- Galactose metabolism: 22, 0
- Pentose and glucuronate interconversions: 21, 0
- Alanine, aspartate and glutamate metabolism: 19, 0
- Phenylalanine, tyrosine and tryptophan biosynthesis: 19, 0
- Glycerophospholipid metabolism: 19, 0
- Metabolism of xenobiotics by cytochrome P450: 18, 0
- Aminoacyl-tRNA biosynthesis: 18, 0
- Nicotinate and nicotinamide metabolism: 17, 0
- Ubiquinone and other terpenoid-quinone biosynthesis: 17, 0
- One carbon pool by folate: 17, 0
- Pentose phosphate pathway: 17, 0
- Terpenoid backbone biosynthesis: 17, 0
- Steroid hormone biosynthesis: 16, 0
- Lysine biosynthesis: 15, 0
- Fructose and mannose metabolism: 14, 0
- Lipopolysaccharide biosynthesis: 14, 0
- Pantothenate and CoA biosynthesis: 13, 0
- Glyoxylate and dicarboxylate metabolism: 13, 0
- Pyruvate metabolism: 13, 0
- Folate biosynthesis: 13, 0
- Valine, leucine and isoleucine biosynthesis: 13, 0
- Butanoate metabolism: 12, 0
- Primary bile acid biosynthesis: 12, 0
- Riboflavin metabolism: 11, 0
- Citrate cycle (TCA cycle): 11, 0
- Propanoate metabolism: 11, 0
- Histidine metabolism: 11, 0
- Drug metabolism - other enzymes: 11, 0
- Thiamine metabolism: 10, 0
- Glycerolipid metabolism: 10, 0
- Fatty Acid Degradation: 10, 0
- Streptomycin biosynthesis: 8, 0
- Tryptophan metabolism: 8, 0
- Peptidoglycan biosynthesis: 8, 0
- Vitamin B6 metabolism: 7, 0
- Glutathione metabolism: 7, 0
- Sphingolipid metabolism: 7, 0
- Benzoate degradation: 7, 0
- Nitrogen metabolism: 6, 0
- Phenylalanine metabolism: 6, 0
- Valine, leucine and isoleucine degradation: 6, 0
- alpha-Linolenic acid metabolism: 6, 0
- beta-Alanine metabolism: 5, 0
- Sulfur metabolism: 5, 0
- Phosphonate and phosphinate metabolism: 5, 0
- Methane metabolism: 5, 0
- Tyrosine metabolism: 5, 0
- Aminobenzoate degradation: 5, 0
- Cyanoamino acid metabolism: 5, 0
- Carotenoid biosynthesis: 5, 0
- Inositol phosphate metabolism: 4, 0
- Polyketide sugar unit biosynthesis: 4, 0
- Phenylpropanoid biosynthesis: 4, 0
- Carbon fixation in photosynthetic organisms: 3, 0
- D-Glutamine and D-glutamate metabolism: 3, 0
- D-Alanine metabolism: 3, 0
- Lysine degradation: 3, 0
- Biotin metabolism: 3, 0
- Arachidonic acid metabolism: 3, 0
- Selenocompound metabolism: 3, 0
- Nitrotoluene degradation: 3, 0
- Taurine and hypotaurine metabolism: 2, 0
- Synthesis and degradation of ketone bodies: 2, 0
- L-idonate degradation: 2, 0
- C5-Branched dibasic acid metabolism: 2, 0
- Penicillin and cephalosporin biosynthesis: 2, 0
- Steroid biosynthesis: 2, 0
- enterobacterial common antigen biosynthesis: 2, 0
- Styrene degradation: 2, 0
- Butirosin and neomycin biosynthesis: 2, 0
- Naphthalene degradation: 2, 0
- adenosylcobalamin biosynthesis II (aerobic): 2, 0
- Fluorobenzoate degradation: 2, 0
- superpathway of fatty acid biosynthesis II (plant): 2, 0
- Drug metabolism - cytochrome P450: 2, 0
- Retinol metabolism: 2, 0
- Chloroalkane and chloroalkene degradation: 2, 0
- (aminomethyl)phosphonate degradation: 1, 0
- pyruvate fermentation to acetate and lactate I: 1, 0
- superoxide radicals degradation: 1, 0
- glucose and glucose-1-phosphate degradation: 1, 0
- Carbon fixation pathways in prokaryotes: 1, 0
- superpathway of chorismate metabolism: 1, 0
- S-methyl-5-thio-alpha-D-ribose 1-phosphate degradation II: 1, 0
- pentose phosphate pathway (oxidative branch) I: 1, 0
- sorbitol biosynthesis II: 1, 0
- beta-alanine biosynthesis II: 1, 0
- glycerol degradation V: 1, 0
- choline-O-sulfate degradation: 1, 0
- Biosynthesis of siderophore group nonribosomal peptides: 1, 0
- superpathway of (Kdo)2-lipid A biosynthesis: 1, 0
- succinoglycan biosynthesis: 1, 0
- D-arabinose degradation II: 1, 0
- sedoheptulose bisphosphate bypass: 1, 0
- L-lysine biosynthesis I: 1, 0
- Monoterpenoid biosynthesis: 1, 0
- arachidonate metabolites biosynthesis: 1, 0
- glycocholate metabolism (bacteria): 1, 0
- methylglyoxal degradation VI: 1, 0
- L-cysteine degradation III: 1, 0
- gallate degradation II: 1, 0
- superpathway of seleno-compound metabolism: 1, 0
- catechol degradation to beta-ketoadipate: 1, 0
- D-Arginine and D-ornithine metabolism: 1, 0
- lactose degradation II: 1, 0
- Toluene degradation: 1, 0
- Chlorocyclohexane and chlorobenzene degradation: 1, 0
- poly(ribitol phosphate) wall teichoic acid biosynthesis I (B. subtilis): 1, 0
- Caprolactam degradation: 1, 0
- Biosynthesis of ansamycins: 1, 0
- Biosynthesis of vancomycin group antibiotics: 1, 0
- colanic acid building blocks biosynthesis: 1, 0
- kojibiose degradation: 1, 0
- long-chain fatty acid activation: 1, 0
- hydrogen oxidation II (aerobic, NAD): 1, 0
- N-Glycan biosynthesis: 1, 0
- S-adenosyl-L-methionine cycle I: 1, 0
- Ether lipid metabolism: 1, 0
- Glycosphingolipid biosynthesis - ganglio series: 1, 0
- arsenate detoxification I (glutaredoxin): 1, 0
- hydrogen oxidation III (anaerobic, NADP): 1, 0
- UREA CYCLE: 1, 0
- vancomycin resistance I: 1, 0
- Ascorbate and aldarate metabolism: 1, 0
- Biosynthesis of unsaturated fatty acids: 1, 0
- superpathway of cytosolic glycolysis (plants), pyruvate dehydrogenase and TCA cycle: 1, 0
- palmitate biosynthesis I (animals and fungi): 1, 0
- superpathway of branched chain amino acid biosynthesis: 1, 0
- spermine and spermidine degradation I: 1, 0
- superpathway of phospholipid biosynthesis I (bacteria): 1, 0
- fructoselysine and psicoselysine degradation: 1, 0
- Flavone and flavonol biosynthesis: 1, 0
- 1,5-anhydrofructose degradation: 1, 0
- sulfide oxidation III (persulfide dioxygenase): 1, 0
- ATP biosynthesis: 1, 0
- L-leucine degradation I: 1, 0

Biomass reaction Biomass_Bacteria: 54.613 H2O + 59.98 ATP + 0.001787 NAD + 4.5e-05 NADH + 0.000335 NADPH + 0.000112 NADP + 0.000168 CoA + 0.01128 NH3 + 0.000223 FAD + 0.000223 Pyridoxal phosphate + 0.000223 S-Adenosyl-L-methionine + 0.000279 Acetyl-CoA + 0.2557 L-Glutamate + 0.000223 Heme + 0.003008 Mn2+ + 0.5953 Glycine + 0.003008 Zn2+ + 0.4991 L-Alanine + 0.2091 GTP + 0.3334 L-Lysine + 0.2342 L-Aspartate + 0.000223 GSH + 0.00376 Sulfate + 0.2874 L-Arginine + 0.1298 CTP + 0.2557 L-Glutamine + 0.2097 L-Serine + 0.000223 TPP + 0.003008 Cu2+ + 0.1493 L-Methionine + 0.1401 UTP + 0.004512 Ca2+ + 0.05523 L-Tryptophan + 0.18 L-Phenylalanine + 0.134 L-Tyrosine + 3.1e-05 Malonyl-CoA + 9.8e-05 Succinyl-CoA + 0.08899 L-Cysteine + 0.000223 Tetrahydrofolate + 0.004512 Cl- + 0.4378 L-Leucine + 0.02481 dATP + 0.03327 Putrescine + 0.0921 L-Histidine + 0.000223 5-10-Methylenetetrahydrofolate + 0.2148 L-Proline + 0.2342 L-Asparagine + 0.003008 Co2+ + 0.4119 L-Valine + 0.2465 L-Threonine + 0.000223 10-Formyltetrahydrofolate + 0.000223 Chorismate + 0.000223 Riboflavin + 0.02561 dGTP + 0.007519 Mg + 0.006744 Spermidine + 0.2823 L-Isoleucine + 0.000223 5-Methyltetrahydrofolate + 0.02561 dCTP + 0.02481 TTP + 0.000223 Siroheme + 5.5e-05 Bactoprenyl diphosphate + 0.006767 Fe2+ + 0.006767 fe3 + 0.001345 two linked disacharide tripeptide murein units (uncrosslinked, middle of chain) + 0.000605 two disacharide linked murein units, tripeptide crosslinked tetrapeptide (A2pm->D-ala) (middle of chain) + 0.005381 two linked disacharide tetrapeptide murein units (uncrosslinked, middle of chain) + 0.005448 two disacharide linked murein units, tetrapeptide corsslinked tetrapeptide (A2pm->D-ala) (middle of chain) + 0.000673 three disacharide linked murein units (tetrapeptide crosslinked tetrapeptide (A2pm->D-ala) & tetrapeptide corsslinked tetrapeptide (A2pm->D-ala)) (middle of chain) => 59.81 ADP + 58.8062 Phosphate + 0.7498 PPi + 59.81 H+ + Biomass